A KEGG organism pathway
Organism: Halostagnicola larsenii (Prokaryotes > Archaea > Methanobacteriota > Halostagnicola) (part 4 of 6)
Projected from a reference pathway through KEGG orthologs, so not all of it need apply to this organism.

[Reaction sequence 66 (genes listed for only part of it)]
Step 1: L-Arginine <=> Agmatine. L-Arginine <=> Agmatine + CO2 (R00566, EC 4.1.1.19). Catalysed by arginine decarboxylase: HALLA_17250.
Step 2: Agmatine <=> Putrescine. Agmatine + H2O <=> Putrescine + Urea (R01157, EC 3.5.3.11). Catalysed by agmatinase: HALLA_16445.
Step 3: New starting compound: S-Adenosyl-L-methionine <=> S-Adenosylmethioninamine. Reaction R00178. No gene is listed for this step.
Step 4: S-Adenosylmethioninamine + Putrescine <=> Spermidine. Reaction R01920. No gene is listed for this step.

[Reaction sequence 67 (genes listed for only part of it)]
Step 1: Siroheme <=> 12,18-Didecarboxysiroheme. Siroheme <=> 12,18-Didecarboxysiroheme + 2 CO2 (R12000, EC 4.1.1.111). Catalysed by siroheme decarboxylase: HALLA_06430, HALLA_17040.
Step 2: 12,18-Didecarboxysiroheme <=> Fe-coproporphyrin III. Reaction R12001. No gene is listed for this step.
Step 3: Fe-coproporphyrin III <=> Heme. Fe-coproporphyrin III + 2 Hydrogen peroxide <=> Heme + 2 CO2 + 4 H2O (R11522, EC 1.3.98.5). Catalysed by hydrogen peroxide-dependent heme synthase: HALLA_17850.

[Reaction sequence 68 (genes listed for only part of it)]
Step 1: Octanoyl-[acp] <=> [Lipoyl-carrier protein E2]-N6-octanoyl-L-lysine. Reaction R12427. No gene is listed for this step.
Step 2: [Lipoyl-carrier protein E2]-N6-octanoyl-L-lysine <=> Enzyme N6-(dihydrolipoyl)lysine. [Lipoyl-carrier protein E2]-N6-octanoyl-L-lysine + [Fe-S] cluster scaffold protein carrying a [4Fe-4S]2+ cluster + 2 S-Adenosyl-L-methionine + 2 Reduced [2Fe-2S] ferredoxin + 8 H+ <=> Enzyme N6-(dihydrolipoyl)lysine + [Fe-S] cluster scaffold protein + 2 Hydrogen sulfide + 4 Fe2+ + 2 L-Methionine + 2 5'-Deoxyadenosine + 2 Oxidized [2Fe-2S] ferredoxin (R12423, EC 2.8.1.8). Catalysed by lipoyl synthase: HALLA_18585.
Step 3: From the substrate of step 1: Octanoyl-[acp] <=> [Glycine cleavage system H]-N6-octanoyl-L-lysine. Reaction R12428. No gene is listed for this step.
Step 4: [Glycine cleavage system H]-N6-octanoyl-L-lysine <=> Dihydrolipoylprotein. [Glycine cleavage system H]-N6-octanoyl-L-lysine + [Fe-S] cluster scaffold protein carrying a [4Fe-4S]2+ cluster + 2 S-Adenosyl-L-methionine + 2 Reduced [2Fe-2S] ferredoxin + 8 H+ <=> Dihydrolipoylprotein + [Fe-S] cluster scaffold protein + 2 Hydrogen sulfide + 4 Fe2+ + 2 L-Methionine + 2 5'-Deoxyadenosine + 2 Oxidized [2Fe-2S] ferredoxin (R12424, EC 2.8.1.8). Catalysed by lipoyl synthase: HALLA_18585.

[Reaction sequence 69 (genes listed for only part of it)]
Step 1: UDP-N-acetyl-alpha-D-glucosamine <=> UDP-N-acetyl-2-amino-2-deoxy-D-glucuronate. UDP-N-acetyl-alpha-D-glucosamine + 2 NAD+ + H2O <=> UDP-N-acetyl-2-amino-2-deoxy-D-glucuronate + 2 NADH + 2 H+ (R00421, EC 1.1.1.136). Catalysed by UDP-N-acetyl-D-glucosamine/UDP-N-acetyl-D-galactosamine dehydrogenase: HALLA_14045.
Step 2: UDP-N-acetyl-2-amino-2-deoxy-D-glucuronate <=> UDP-N-acetyl-D-galactosaminuronic acid. Reaction R08706. No gene is listed for this step.
Step 3: From the substrate of step 1: UDP-N-acetyl-alpha-D-glucosamine <=> UDP-N-acetyl-D-galactosamine. Reaction R00418. No gene is listed for this step.
Step 4: UDP-N-acetyl-D-galactosamine <=> UDP-N-acetyl-D-galactosaminuronic acid. UDP-N-acetyl-D-galactosamine + 2 NAD+ + H2O <=> UDP-N-acetyl-D-galactosaminuronic acid + 2 NADH + 2 H+ (R06894, EC 1.1.1.-). Catalysed by UDP-N-acetyl-D-glucosamine/UDP-N-acetyl-D-galactosamine dehydrogenase: HALLA_14045.

[Further reactions]
* Acetoacetyl-[acp] <=> (3R)-3-Hydroxybutanoyl-[acyl-carrier protein]. (3R)-3-Hydroxybutanoyl-[acyl-carrier protein] + NADP+ <=> Acetoacetyl-[acp] + NADPH + H+ (R04533, EC 1.1.1.100). Catalysed by 3-oxoacyl-[acyl-carrier protein] reductase: HALLA_01960, HALLA_15265, HALLA_17100, HALLA_17605.
* 3-Oxohexanoyl-[acp] <=> (3R)-3-Hydroxyhexanoyl-[acyl-carrier protein]. (3R)-3-Hydroxyhexanoyl-[acyl-carrier protein] + NADP+ <=> 3-Oxohexanoyl-[acp] + NADPH + H+ (R04953, EC 1.1.1.100). Catalysed by 3-oxoacyl-[acyl-carrier protein] reductase: HALLA_01960, HALLA_15265, HALLA_17100, HALLA_17605.
* 3-Oxooctanoyl-[acp] <=> (3R)-3-Hydroxyoctanoyl-[acyl-carrier protein]. (3R)-3-Hydroxyoctanoyl-[acyl-carrier protein] + NADP+ <=> 3-Oxooctanoyl-[acp] + NADPH + H+ (R04536, EC 1.1.1.100). Catalysed by 3-oxoacyl-[acyl-carrier protein] reductase: HALLA_01960, HALLA_15265, HALLA_17100, HALLA_17605.
* 3-Oxodecanoyl-[acp] <=> (3R)-3-Hydroxydecanoyl-[acyl-carrier protein]. (3R)-3-Hydroxydecanoyl-[acyl-carrier protein] + NADP+ <=> 3-Oxodecanoyl-[acp] + NADPH (R04534, EC 1.1.1.100). Catalysed by 3-oxoacyl-[acyl-carrier protein] reductase: HALLA_01960, HALLA_15265, HALLA_17100, HALLA_17605.
* 3-Oxododecanoyl-[acp] <=> (3R)-3-Hydroxydodecanoyl-[acyl-carrier protein]. (3R)-3-Hydroxydodecanoyl-[acyl-carrier protein] + NADP+ <=> 3-Oxododecanoyl-[acp] + NADPH + H+ (R04964, EC 1.1.1.100). Catalysed by 3-oxoacyl-[acyl-carrier protein] reductase: HALLA_01960, HALLA_15265, HALLA_17100, HALLA_17605.
* 3-Oxotetradecanoyl-[acp] <=> (3R)-3-Hydroxytetradecanoyl-[acyl-carrier protein]. (3R)-3-Hydroxytetradecanoyl-[acyl-carrier protein] + NADP+ <=> 3-Oxotetradecanoyl-[acp] + NADPH + H+ (R04566, EC 1.1.1.100). Catalysed by 3-oxoacyl-[acyl-carrier protein] reductase: HALLA_01960, HALLA_15265, HALLA_17100, HALLA_17605.
* 3-Oxohexadecanoyl-[acp] <=> (3R)-3-Hydroxypalmitoyl-[acyl-carrier protein]. (3R)-3-Hydroxypalmitoyl-[acyl-carrier protein] + NADP+ <=> 3-Oxohexadecanoyl-[acp] + NADPH + H+ (R04543, EC 1.1.1.100). Catalysed by 3-oxoacyl-[acyl-carrier protein] reductase: HALLA_01960, HALLA_15265, HALLA_17100, HALLA_17605.
* Acetyl-CoA <=> Malonyl-CoA. ATP + Acetyl-CoA + HCO3- <=> ADP + Orthophosphate + Malonyl-CoA (R00742, EC 6.4.1.2). Catalysed by acetyl-CoA carboxylase biotin carboxyl carrier protein: HALLA_20720; acetyl-CoA/propionyl-CoA/long-chain acyl-CoA carboxylase, biotin carboxylase, biotin carboxyl carrier protein: HALLA_10545, HALLA_20705; acetyl-CoA/propionyl-CoA carboxylase carboxyl transferase subunit: HALLA_10555; acetyl-CoA/propionyl-CoA carboxylase, PccX subunit: HALLA_10550.
* trans,trans-Farnesyl diphosphate <=> Presqualene diphosphate. 2 trans,trans-Farnesyl diphosphate <=> Diphosphate + Presqualene diphosphate (R00702, EC 2.5.1.21). Catalysed by farnesyl-diphosphate farnesyltransferase: HALLA_08855.
* Presqualene diphosphate <=> Squalene. Presqualene diphosphate + NADPH + H+ <=> Diphosphate + Squalene + NADP+ (R02872, EC 2.5.1.21). Catalysed by farnesyl-diphosphate farnesyltransferase: HALLA_08855.
* Catechol <=> 2-Hydroxymuconate semialdehyde. Catechol + Oxygen <=> 2-Hydroxymuconate semialdehyde (R00816, EC 1.13.11.2). Catalysed by catechol 2,3-dioxygenase: HALLA_05660.
* 4-Methylcatechol <=> 2-Hydroxy-5-methyl-cis,cis-muconic semialdehyde. 4-Methylcatechol + Oxygen <=> 2-Hydroxy-5-methyl-cis,cis-muconic semialdehyde (R05295, EC 1.13.11.2). Catalysed by catechol 2,3-dioxygenase: HALLA_05660.
* 3-Oxo-OPC8-CoA <=> OPC6-CoA. OPC6-CoA + Acetyl-CoA <=> CoA + 3-Oxo-OPC8-CoA (R07891, EC 2.3.1.16). Catalysed by acetyl-CoA acyltransferase: HALLA_01445, HALLA_06385.
* 3-Oxo-OPC6-CoA <=> OPC4-CoA. OPC4-CoA + Acetyl-CoA <=> CoA + 3-Oxo-OPC6-CoA (R07895, EC 2.3.1.16). Catalysed by acetyl-CoA acyltransferase: HALLA_01445, HALLA_06385.
* 3-Oxo-OPC4-CoA <=> (+)-7-Isojasmonic acid CoA. (+)-7-Isojasmonic acid CoA + Acetyl-CoA <=> CoA + 3-Oxo-OPC4-CoA (R07899, EC 2.3.1.16). Catalysed by acetyl-CoA acyltransferase: HALLA_01445, HALLA_06385.
* (R)-3-Hydroxybutanoyl-CoA <=> Crotonoyl-CoA. (R)-3-Hydroxybutanoyl-CoA <=> Crotonoyl-CoA + H2O (R03027, EC 4.2.1.55). Catalysed by 3-hydroxybutyryl-CoA dehydratase: HALLA_15290.
* (2S)-Ethylmalonyl-CoA <=> (2R)-Ethylmalonyl-CoA (R09979, EC 5.1.99.1). Catalysed by methylmalonyl-CoA/ethylmalonyl-CoA epimerase: HALLA_02585, HALLA_12720.
* D-Erythrose 4-phosphate + Glycerone phosphate <=> Sedoheptulose 1,7-bisphosphate. Sedoheptulose 1,7-bisphosphate <=> Glycerone phosphate + D-Erythrose 4-phosphate (R01829, EC 4.1.2.13). Catalysed by fructose-bisphosphate aldolase, class I: HALLA_08905, HALLA_13755.
* D-Ribose 5-phosphate <=> D-Ribulose 5-phosphate (R01056, EC 5.3.1.6). Catalysed by ribose 5-phosphate isomerase A: HALLA_19415.
* 7,8-Dihydroneopterin 3'-triphosphate <=> 7,8-Dihydroneopterin. 7,8-Dihydroneopterin 3'-triphosphate + 3 H2O <=> 7,8-Dihydroneopterin + 3 Orthophosphate (R04620, EC 3.1.3.1). Catalysed by alkaline phosphatase: HALLA_00325; alkaline phosphatase D: HALLA_01380.
* 7,8-Dihydroneopterin <=> 6-(Hydroxymethyl)-7,8-dihydropterin. 7,8-Dihydroneopterin <=> Glycolaldehyde + 6-(Hydroxymethyl)-7,8-dihydropterin (R03504, EC 4.1.2.25). Catalysed by dihydroneopterin aldolase: HALLA_06035.
* 6-(Hydroxymethyl)-7,8-dihydropterin <=> 6-Hydroxymethyl-7,8-dihydropterin diphosphate. ATP + 6-(Hydroxymethyl)-7,8-dihydropterin <=> AMP + 6-Hydroxymethyl-7,8-dihydropterin diphosphate (R03503, EC 2.7.6.3). Catalysed by 2-amino-4-hydroxy-6-hydroxymethyldihydropteridine diphosphokinase: HALLA_12385.
* 6-(Hydroxymethyl)-7,8-dihydropterin <=> Dihydropteroate. 6-(Hydroxymethyl)-7,8-dihydropterin + 4-Aminobenzoate <=> Dihydropteroate + H2O (R03066, EC 2.5.1.15). Catalysed by dihydropteroate synthase: HALLA_12380; dihydrofolate synthase / dihydropteroate synthase: HALLA_02055, HALLA_16265.
* 6-Hydroxymethyl-7,8-dihydropterin diphosphate <=> Dihydropteroate. 6-Hydroxymethyl-7,8-dihydropterin diphosphate + 4-Aminobenzoate <=> Diphosphate + Dihydropteroate (R03067, EC 2.5.1.15). Catalysed by dihydropteroate synthase: HALLA_12380; dihydrofolate synthase / dihydropteroate synthase: HALLA_02055, HALLA_16265.
* Dihydropteroate <=> Dihydrofolate. ATP + Dihydropteroate + L-Glutamate <=> ADP + Orthophosphate + Dihydrofolate (R02237, EC 6.3.2.12). Catalysed by dihydrofolate synthase / dihydropteroate synthase: HALLA_02055, HALLA_16265.
* Dihydrofolate <=> Tetrahydrofolate. Tetrahydrofolate + NAD+ <=> Dihydrofolate + NADH + H+ (R00936, EC 1.5.1.3). Catalysed by dihydrofolate reductase: HALLA_11335.
* Dihydrofolate <=> Tetrahydrofolate. Tetrahydrofolate + NADP+ <=> Dihydrofolate + NADPH + H+ (R00939, EC 1.5.1.3). Catalysed by dihydrofolate reductase: HALLA_11335.
* 5'-Methylthioadenosine <=> S-Methyl-5-thio-D-ribose 1-phosphate. 5'-Methylthioadenosine + Orthophosphate <=> Adenine + S-Methyl-5-thio-D-ribose 1-phosphate (R01402, EC 2.4.2.28). Catalysed by 5'-methylthioadenosine phosphorylase: HALLA_07950.
* Geranylgeranyl diphosphate <=> Prephytoene diphosphate. 2 Geranylgeranyl diphosphate <=> Diphosphate + Prephytoene diphosphate (R02065, EC 2.5.1.32). Catalysed by 15-cis-phytoene synthase: HALLA_15990.
* Prephytoene diphosphate <=> 15-cis-Phytoene. Prephytoene diphosphate <=> Diphosphate + 15-cis-Phytoene (R04218, EC 2.5.1.32). Catalysed by 15-cis-phytoene synthase: HALLA_15990.
* 5-Aminopentanoate <=> 5-Oxopentanoate. 5-Aminopentanoate + 2-Oxoglutarate <=> 5-Oxopentanoate + L-Glutamate (R02274, EC 2.6.1.48). Catalysed by 4-aminobutyrate aminotransferase / (S)-3-amino-2-methylpropionate transaminase / 5-aminovalerate transaminase: HALLA_20700.
* 5-Oxopentanoate <=> Glutarate. 5-Oxopentanoate + NAD+ + H2O <=> Glutarate + NADH + H+ (R02401, EC 1.2.1.20). Catalysed by succinate-semialdehyde dehydrogenase / glutarate-semialdehyde dehydrogenase: HALLA_10285.
* Glutaryl-CoA <=> Crotonoyl-CoA. Glutaryl-CoA + Electron-transferring flavoprotein <=> Crotonoyl-CoA + Reduced electron-transferring flavoprotein + CO2 (R02488, EC 1.3.8.6). Catalysed by glutaryl-CoA dehydrogenase: HALLA_01405.
* alpha-D-Glucose 6-phosphate <=> beta-D-Glucose 6-phosphate (R02739, EC 5.3.1.9). Catalysed by glucose-6-phosphate isomerase: HALLA_08805.
* L-Glutamate <=> L-Glutamyl-tRNA(Glu). tRNA(Glu) + L-Glutamate + ATP <=> L-Glutamyl-tRNA(Glu) + Diphosphate + AMP (R05578, EC 6.1.1.17). Catalysed by glutamyl-tRNA synthetase: HALLA_13940.
* 2-Phosphoglycolate <=> Glycolate. 2-Phosphoglycolate + H2O <=> Glycolate + Orthophosphate (R01334, EC 3.1.3.18). Catalysed by phosphoglycolate phosphatase: HALLA_11070, HALLA_15085, HALLA_17065; phosphoglycolate phosphatase: HALLA_07305.
* Glyoxylate + L-Glutamate <=> 2-Oxoglutarate + Glycine. Glycine + 2-Oxoglutarate <=> Glyoxylate + L-Glutamate (R00372, EC 2.6.1.44). Catalysed by alanine-glyoxylate transaminase / serine-glyoxylate transaminase / serine-pyruvate transaminase: HALLA_12485.
* Glyoxylate <=> Glycine. L-Alanine + Glyoxylate <=> Pyruvate + Glycine (R00369, EC 2.6.1.44). Catalysed by alanine-glyoxylate transaminase / serine-glyoxylate transaminase / serine-pyruvate transaminase: HALLA_12485.
* 3-Ketoglutaryl-[acp] methyl ester <=> 3-Hydroxyglutaryl-[acp] methyl ester. 3-Ketoglutaryl-[acp] methyl ester + NADPH + H+ <=> 3-Hydroxyglutaryl-[acp] methyl ester + NADP+ (R10116, EC 1.1.1.100). Catalysed by 3-oxoacyl-[acyl-carrier protein] reductase: HALLA_01960, HALLA_15265, HALLA_17100, HALLA_17605.
* 3-Ketopimeloyl-[acp] methyl ester <=> 3-Hydroxypimeloyl-[acp] methyl ester. 3-Ketopimeloyl-[acp] methyl ester + NADPH + H+ <=> 3-Hydroxypimeloyl-[acp] methyl ester + NADP+ (R10120, EC 1.1.1.100). Catalysed by 3-oxoacyl-[acyl-carrier protein] reductase: HALLA_01960, HALLA_15265, HALLA_17100, HALLA_17605.
* Uridine <=> alpha-D-Ribose 1-phosphate. Uridine + Orthophosphate <=> Uracil + alpha-D-Ribose 1-phosphate (R01876, EC 2.4.2.3). Catalysed by uridine phosphorylase: HALLA_15340.
* Guanosine <=> alpha-D-Ribose 1-phosphate. Guanosine + Orthophosphate <=> Guanine + alpha-D-Ribose 1-phosphate (R02147, EC 2.4.2.15). Catalysed by guanosine phosphorylase: HALLA_07085.
* alpha-D-Ribose 1-phosphate <=> D-Ribose 1,5-bisphosphate. alpha-D-Ribose 1-phosphate + ATP <=> D-Ribose 1,5-bisphosphate + ADP (R13089, EC 2.7.1.239). Catalysed by alpha-D-ribose-1-phosphate 5-kinase (ATP): HALLA_07075.
* Adenylyl-[sulfur-carrier protein] <=> Thiocarboxy-[sulfur-carrier protein]. [Enzyme]-S-sulfanylcysteine + Adenylyl-[sulfur-carrier protein] + Reduced acceptor <=> AMP + Thiocarboxy-[sulfur-carrier protein] + [Enzyme]-cysteine + Acceptor (R07461, EC 2.8.1.4). Catalysed by tRNA uracil 4-sulfurtransferase: HALLA_11150.
* UDP-glucose <=> UDP-glucuronate. UDP-glucose + H2O + 2 NAD+ <=> UDP-glucuronate + 2 NADH + 2 H+ (R00286, EC 1.1.1.22). Catalysed by UDPglucose 6-dehydrogenase: HALLA_08450.
* Xylitol <=> D-Xylulose. Xylitol + NAD+ <=> D-Xylulose + NADH + H+ (R01896, EC 1.1.1.14). Catalysed by L-iditol 2-dehydrogenase: HALLA_00665, HALLA_02810, HALLA_04510, HALLA_04665.
* trans-3-Hydroxycinnamate <=> trans-2,3-Dihydroxycinnamate. trans-3-Hydroxycinnamate + Oxygen + NADH + H+ <=> trans-2,3-Dihydroxycinnamate + H2O + NAD+ (R06787, EC 1.14.13.127). Catalysed by 3-(3-hydroxy-phenyl)propionate hydroxylase: HALLA_01830, HALLA_03495.
* 4-Methylbenzyl alcohol <=> p-Tolualdehyde. 4-Methylbenzyl alcohol + NAD+ <=> p-Tolualdehyde + NADH + H+ (R05282, EC 1.1.1.90). Catalysed by aryl-alcohol dehydrogenase: HALLA_16040.
* 2-Methylbenzyl alcohol <=> 2-Methylbenzaldehyde. 2-Methylbenzyl alcohol + NAD+ <=> 2-Methylbenzaldehyde + NADH + H+ (R05348, EC 1.1.1.90). Catalysed by aryl-alcohol dehydrogenase: HALLA_16040.
* 3-Methylbenzyl alcohol <=> 3-Methylbenzaldehyde. 3-Methylbenzyl alcohol + NAD+ <=> 3-Methylbenzaldehyde + NADH + H+ (R05347, EC 1.1.1.90). Catalysed by aryl-alcohol dehydrogenase: HALLA_16040.
* Tetracycline <=> Chlortetracycline. Tetracycline + FADH2 + Cl- + Oxygen + H+ <=> Chlortetracycline + FAD + 2 H2O (R11478, EC 1.14.19.49). Catalysed by tetracycline 7-halogenase / FADH2 O2-dependent halogenase: HALLA_01030.
* Phenylacetic acid <=> Phenylacetyl-CoA. ATP + Phenylacetic acid + CoA <=> AMP + Diphosphate + Phenylacetyl-CoA (R02539, EC 6.2.1.30). Catalysed by phenylacetate-CoA ligase: HALLA_01965.
* Phenylacetyl-CoA <=> 2-(1,2-Epoxy-1,2-dihydrophenyl)acetyl-CoA. Phenylacetyl-CoA + Oxygen + NADPH + H+ <=> 2-(1,2-Epoxy-1,2-dihydrophenyl)acetyl-CoA + H2O + NADP+ (R09838, EC 1.14.13.149). Catalysed by ring-1,2-phenylacetyl-CoA epoxidase subunit PaaA: HALLA_02645; ring-1,2-phenylacetyl-CoA epoxidase subunit PaaC: HALLA_02660.
* 2-(1,2-Epoxy-1,2-dihydrophenyl)acetyl-CoA <=> 2-Oxepin-2(3H)-ylideneacetyl-CoA (R09837, EC 5.3.3.18). Catalysed by 2-(1,2-epoxy-1,2-dihydrophenyl)acetyl-CoA isomerase: HALLA_02590.
* 3-Oxo-5,6-dehydrosuberyl-CoA <=> 5-Carboxy-2-pentenoyl-CoA. 3-Oxo-5,6-dehydrosuberyl-CoA + CoA <=> 5-Carboxy-2-pentenoyl-CoA + Acetyl-CoA (R09839, EC 2.3.1.223). Catalysed by 2-(1,2-epoxy-1,2-dihydrophenyl)acetyl-CoA isomerase: HALLA_02590.
* (3S)-3-Hydroxyadipyl-CoA <=> 3-Oxoadipyl-CoA. (3S)-3-Hydroxyadipyl-CoA + NAD+ <=> 3-Oxoadipyl-CoA + NADH + H+ (R06941, EC 1.1.1.157). Catalysed by 3-hydroxybutyryl-CoA dehydrogenase: HALLA_02555, HALLA_08865.
* 3-Oxoadipyl-CoA <=> Succinyl-CoA. Succinyl-CoA + Acetyl-CoA <=> CoA + 3-Oxoadipyl-CoA (R00829, EC 2.3.1.16). Catalysed by acetyl-CoA acyltransferase: HALLA_01445, HALLA_06385.
* L-Leucine <=> 4-Methyl-2-oxopentanoate. L-Leucine + 2-Oxoglutarate <=> 4-Methyl-2-oxopentanoate + L-Glutamate (R01090, EC 2.6.1.42). Catalysed by branched-chain amino acid aminotransferase: HALLA_07330, HALLA_07440.
* 3-Methylbutanoyl-CoA <=> 3-Methylcrotonyl-CoA. 3-Methylbutanoyl-CoA + FAD <=> 3-Methylcrotonyl-CoA + FADH2 (R04095, EC 1.3.8.7). Catalysed by acyl-CoA dehydrogenase: HALLA_01450, HALLA_01530, HALLA_09825, HALLA_19825.
* D-Mannose 6-phosphate <=> D-Mannose 1-phosphate (R01818, EC 5.4.2.8). Catalysed by phosphomannomutase / phosphoglucomutase: HALLA_04830.
* Oxaloacetate <=> L-Aspartate. L-Aspartate + 2-Oxoglutarate <=> Oxaloacetate + L-Glutamate (R00355, EC 2.6.1.1). Catalysed by aspartate aminotransferase: HALLA_09070, HALLA_12690, HALLA_14305.
* 5-Formyl-5,6,7,8-tetrahydromethanopterin <=> 5,10-Methenyltetrahydromethanopterin. 5,10-Methenyltetrahydromethanopterin + H2O <=> 5-Formyl-5,6,7,8-tetrahydromethanopterin + H+ (R03464, EC 3.5.4.27). Catalysed by methenyltetrahydromethanopterin cyclohydrolase: HALLA_14455.
* 5,10-Methylenetetrahydromethanopterin <=> 5-Methyl-5,6,7,8-tetrahydromethanopterin. 5,10-Methylenetetrahydromethanopterin + Reduced coenzyme F420 <=> 5-Methyl-5,6,7,8-tetrahydromethanopterin + Coenzyme F420 (R04464, EC 1.5.98.2). Catalysed by 5,10-methylenetetrahydromethanopterin reductase: HALLA_18435.
* N-Acetyl-L-citrulline <=> L-Citrulline. N-Acetyl-L-citrulline + H2O <=> Acetate + L-Citrulline (R09107, EC 3.5.1.16). Catalysed by acetylornithine deacetylase: HALLA_18210.
* Indoleglycerol phosphate <=> Indole. Indoleglycerol phosphate <=> Indole + D-Glyceraldehyde 3-phosphate (R02340, EC 4.2.1.20). Catalysed by tryptophan synthase alpha chain: HALLA_07795; tryptophan synthase beta chain: HALLA_07790, HALLA_16255.
* 7,8-Dihydroneopterin 3'-triphosphate <=> 6-Carboxy-5,6,7,8-tetrahydropterin. 7,8-Dihydroneopterin 3'-triphosphate + H2O <=> 6-Carboxy-5,6,7,8-tetrahydropterin + Acetaldehyde + Triphosphate (R09959, EC 4.1.2.50). Catalysed by 6-pyruvoyltetrahydropterin/6-carboxytetrahydropterin synthase: HALLA_10360.
* 6-Carboxy-5,6,7,8-tetrahydropterin <=> 7-Carboxy-7-carbaguanine. 6-Carboxy-5,6,7,8-tetrahydropterin <=> 7-Carboxy-7-carbaguanine + Ammonia (R10002, EC 4.3.99.3). Catalysed by 7-carboxy-7-deazaguanine synthase: HALLA_10365.
* 7-Carboxy-7-carbaguanine <=> 7-Cyano-7-carbaguanine. 2 ATP + Ammonia + 7-Carboxy-7-carbaguanine <=> 2 AMP + 2 Diphosphate + 7-Cyano-7-carbaguanine (R09978, EC 6.3.4.20). Catalysed by 7-cyano-7-deazaguanine synthase: HALLA_10370.
* Acetate <=> Acetyl-CoA. ATP + Acetate + CoA <=> AMP + Diphosphate + Acetyl-CoA (R00235, EC 6.2.1.1). Catalysed by acetyl-CoA synthetase: HALLA_01220, HALLA_01900, HALLA_07540, HALLA_09260, HALLA_09275.
* 5,10-Methylenetetrahydrofolate <=> 5-Methyltetrahydrofolate. 5-Methyltetrahydrofolate + NAD+ <=> 5,10-Methylenetetrahydrofolate + NADH + H+ (R07168, EC 1.5.1.54). Catalysed by methylenetetrahydrofolate reductase (NADH): HALLA_02045.
* IMP <=> Inosine. IMP + H2O <=> Inosine + Orthophosphate (R01126, EC 3.1.3.5). Catalysed by 5'/3'-nucleotidase: HALLA_09235; 5'-nucleotidase / UDP-sugar diphosphatase: HALLA_06905.
* AMP <=> Adenosine. AMP + H2O <=> Adenosine + Orthophosphate (R00183, EC 3.1.3.5). Catalysed by 5'/3'-nucleotidase: HALLA_09235; 5'-nucleotidase / UDP-sugar diphosphatase: HALLA_06905.
* Thiamin monophosphate <=> Thiamine. Thiamin monophosphate + H2O <=> Thiamine + Orthophosphate (R02135, EC 3.1.3.1). Catalysed by alkaline phosphatase: HALLA_00325.
* 2-trans,6-trans-Farnesal <=> Farnesoic acid. 2-trans,6-trans-Farnesal + NAD+ + H2O <=> Farnesoic acid + NADH + H+ (R08146, EC 1.2.1.3). Catalysed by aldehyde dehydrogenase (NAD+): HALLA_01880, HALLA_01910, HALLA_02125, HALLA_02535, HALLA_04185, HALLA_14380, HALLA_16590.
* 7,8-Diaminononanoate <=> Dethiobiotin. ATP + 7,8-Diaminononanoate + CO2 <=> ADP + Orthophosphate + Dethiobiotin (R03182, EC 6.3.3.3). Catalysed by dethiobiotin synthetase: HALLA_15155.
* (S)-Allantoin <=> Allantoate. (S)-Allantoin + H2O <=> Allantoate (R02425, EC 3.5.2.5). Catalysed by allantoinase: HALLA_20565.
* Maleic acid <=> Fumarate (R01087, EC 5.2.1.1). Catalysed by maleate isomerase: HALLA_01715, HALLA_10245.
* L-Threonine <=> 2-Oxobutanoate. L-Threonine <=> 2-Oxobutanoate + Ammonia (R00996, EC 4.3.1.19). Catalysed by threonine dehydratase: HALLA_02210, HALLA_16690.
* 7,8-Dihydroneopterin 3'-triphosphate <=> 6-Pyruvoyltetrahydropterin. 7,8-Dihydroneopterin 3'-triphosphate <=> 6-Pyruvoyltetrahydropterin + Triphosphate (R04286, EC 4.2.3.12). Catalysed by 6-pyruvoyltetrahydropterin/6-carboxytetrahydropterin synthase: HALLA_10360.
* L-Tyrosine <=> Tyramine. L-Tyrosine <=> Tyramine + CO2 (R00736, EC 4.1.1.25). Catalysed by tyrosine decarboxylase / aspartate 1-decarboxylase: HALLA_07900.
* Ammonia <=> L-Glutamine. ATP + L-Glutamate + Ammonia <=> ADP + Orthophosphate + L-Glutamine (R00253, EC 6.3.1.2). Catalysed by glutamine synthetase: HALLA_16735.
* Very-long-chain acyl-CoA <=> Very-long-chain alpha-carboxyacyl-CoA. ATP + Very-long-chain acyl-CoA + HCO3- <=> ADP + Orthophosphate + Very-long-chain alpha-carboxyacyl-CoA (R13256, EC 6.4.1.-). Catalysed by acetyl-CoA/propionyl-CoA/long-chain acyl-CoA carboxylase, biotin carboxylase, biotin carboxyl carrier protein: HALLA_10545, HALLA_20705.
* (2R)-O-Phospho-3-sulfolactate <=> (2R)-3-Sulfolactate. (2R)-O-Phospho-3-sulfolactate + H2O <=> (2R)-3-Sulfolactate + Orthophosphate (R05789, EC 3.1.3.71). Catalysed by 2-phosphosulfolactate phosphatase: HALLA_21155.
* (2R)-3-Sulfolactate <=> 3-Sulfopyruvate. (2R)-3-Sulfolactate + NAD+ <=> 3-Sulfopyruvate + NADH + H+ (R07136, EC 1.1.1.37). Catalysed by malate dehydrogenase: HALLA_01995, HALLA_19555, HALLA_19880.
* N-Acetylornithine <=> L-Ornithine. N-Acetylornithine + H2O <=> Acetate + L-Ornithine (R00669, EC 3.5.1.16). Catalysed by acetylornithine deacetylase: HALLA_18210.
* L-Arginine <=> L-Ornithine + Urea. L-Arginine + H2O <=> L-Ornithine + Urea (R00551, EC 3.5.3.1). Catalysed by arginase: HALLA_15660.
* D-Glyceraldehyde <=> D-Glycerate. D-Glyceraldehyde + H2O + Oxidized ferredoxin <=> D-Glycerate + H+ + Reduced ferredoxin (R08571, EC 1.2.7.5). Catalysed by aldehyde:ferredoxin oxidoreductase: HALLA_01925, HALLA_02315, HALLA_02765, HALLA_03470, HALLA_06345, HALLA_06670.
* L-Aspartate 4-semialdehyde <=> L-2,4-Diaminobutanoate. L-Glutamate + L-Aspartate 4-semialdehyde <=> 2-Oxoglutarate + L-2,4-Diaminobutanoate (R06977, EC 2.6.1.76). Catalysed by diaminobutyrate-2-oxoglutarate transaminase: HALLA_02250, HALLA_03550.
* D-Mannonate <=> 2-Dehydro-3-deoxy-D-gluconate. D-Mannonate <=> 2-Dehydro-3-deoxy-D-gluconate + H2O (R05606, EC 4.2.1.8). Catalysed by mannonate dehydratase: HALLA_00620, HALLA_02995, HALLA_20555.
* L-Aspartate <=> beta-Alanine. L-Aspartate <=> beta-Alanine + CO2 (R00489, EC 4.1.1.11). Catalysed by tyrosine decarboxylase / aspartate 1-decarboxylase: HALLA_07900.
* 3-Oxopropanoate <=> Acetyl-CoA. 3-Oxopropanoate + CoA + NAD+ <=> Acetyl-CoA + CO2 + NADH + H+ (R00705, EC 1.2.1.18, 1.2.1.27). Catalysed by malonate-semialdehyde dehydrogenase (acetylating) / methylmalonate-semialdehyde dehydrogenase: HALLA_00745.
* 3-Oxopropanoate <=> Acetyl-CoA. 3-Oxopropanoate + CoA + NADP+ <=> Acetyl-CoA + CO2 + NADPH + H+ (R00706, EC 1.2.1.18). Catalysed by malonate-semialdehyde dehydrogenase (acetylating) / methylmalonate-semialdehyde dehydrogenase: HALLA_00745.
* D-Altronate <=> 2-Dehydro-3-deoxy-D-gluconate. D-Altronate <=> 2-Dehydro-3-deoxy-D-gluconate + H2O (R01540, EC 4.2.1.7). Catalysed by altronate dehydratase small subunit: HALLA_04295; altronate dehydratase large subunit: HALLA_04285, HALLA_04300.
* 3-Aminopropanal <=> beta-Alanine. 3-Aminopropanal + NAD+ + H2O <=> beta-Alanine + NADH + H+ (R00904, EC 1.2.1.3). Catalysed by aldehyde dehydrogenase (NAD+): HALLA_01880, HALLA_01910, HALLA_02125, HALLA_02535, HALLA_04185, HALLA_14380, HALLA_16590.
* D-Glucose 1-phosphate <=> dTDP-glucose. dTTP + D-Glucose 1-phosphate <=> Diphosphate + dTDP-glucose (R02328, EC 2.7.7.24). Catalysed by glucose-1-phosphate thymidylyltransferase: HALLA_07195, HALLA_08260, HALLA_13655; UDP-N-acetylglucosamine diphosphorylase / glucose-1-phosphate thymidylyltransferase / UDP-N-acetylgalactosamine diphosphorylase / glucosamine-1-phosphate N-acetyltransferase / galactosamine-1-phosphate N-acetyltransferase: HALLA_08700, HALLA_14150.
* L-Glutamate + L-Cysteine <=> gamma-L-Glutamyl-L-cysteine. ATP + L-Glutamate + L-Cysteine <=> ADP + Orthophosphate + gamma-L-Glutamyl-L-cysteine (R00894, EC 6.3.2.2). Catalysed by glutamate---cysteine ligase / carboxylate-amine ligase: HALLA_13045.
* UDP-N-acetyl-2-amino-2-deoxy-D-glucuronate <=> UDP-2-acetamido-2-deoxy-alpha-D-ribo-hex-3-uluronate. UDP-N-acetyl-2-amino-2-deoxy-D-glucuronate + NAD+ <=> UDP-2-acetamido-2-deoxy-alpha-D-ribo-hex-3-uluronate + NADH + H+ (R10140, EC 1.1.1.335). Catalysed by UDP-N-acetyl-2-amino-2-deoxyglucuronate dehydrogenase: HALLA_00600.
* 1D-myo-Inositol 3-phosphate <=> myo-Inositol. 1D-myo-Inositol 3-phosphate + H2O <=> myo-Inositol + Orthophosphate (R01187, EC 3.1.3.25). Catalysed by myo-inositol-1(or 4)-monophosphatase: HALLA_00120, HALLA_13070.
* N4-Acetylaminobutanal <=> 4-Acetamidobutanoate. N4-Acetylaminobutanal + NAD+ + H2O <=> 4-Acetamidobutanoate + NADH + H+ (R05050, EC 1.2.1.3). Catalysed by aldehyde dehydrogenase (NAD+): HALLA_01880, HALLA_01910, HALLA_02125, HALLA_02535, HALLA_04185, HALLA_14380, HALLA_16590.
* Putrescine <=> gamma-L-Glutamylputrescine. ATP + L-Glutamate + Putrescine <=> ADP + Orthophosphate + gamma-L-Glutamylputrescine (R07414, EC 6.3.1.11). Catalysed by gamma-glutamylputrescine synthase: HALLA_03560.
* (S)-Malate <=> Pyruvate + CO2. (S)-Malate + NADP+ <=> Pyruvate + CO2 + NADPH + H+ (R00216, EC 1.1.1.40). Catalysed by malate dehydrogenase (oxaloacetate-decarboxylating)(NADP+): HALLA_13765, HALLA_15400.
* Adenylyl sulfate <=> 3'-Phosphoadenylyl sulfate. ATP + Adenylyl sulfate <=> ADP + 3'-Phosphoadenylyl sulfate (R00509, EC 2.7.1.25). Catalysed by adenylylsulfate kinase: HALLA_00275.
* 3'-Phosphoadenylyl sulfate <=> Sulfite. Thioredoxin + 3'-Phosphoadenylyl sulfate <=> Thioredoxin disulfide + Sulfite + Adenosine 3',5'-bisphosphate (R02021, EC 1.8.4.8). Catalysed by phosphoadenosine phosphosulfate reductase: HALLA_13140.
* UDP-alpha-D-galactose <=> UDP-glucose. UDP-glucose <=> UDP-alpha-D-galactose (R00291, EC 5.1.3.2). Catalysed by UDP-glucose 4-epimerase: HALLA_03680, HALLA_20570.
* Monodechloroaminopyrrolnitrin <=> Aminopyrrolnitrin. Monodechloroaminopyrrolnitrin + FADH2 + Cl- + Oxygen + H+ <=> Aminopyrrolnitrin + FAD + 2 H2O (R11106, EC 1.14.19.-). Catalysed by tetracycline 7-halogenase / FADH2 O2-dependent halogenase: HALLA_01030.
* 2,5-Dioxopentanoate <=> 2-Oxoglutarate. 2,5-Dioxopentanoate + NADP+ + H2O <=> 2-Oxoglutarate + NADPH + H+ (R00264, EC 1.2.1.26, 1.2.1.3). Catalysed by aldehyde dehydrogenase (NAD+): HALLA_01880, HALLA_01910, HALLA_02125, HALLA_02535, HALLA_04185, HALLA_14380, HALLA_16590; 2,5-dioxopentanoate dehydrogenase: HALLA_02835, HALLA_04455, HALLA_04530.
* GMP <=> Guanosine. GMP + H2O <=> Guanosine + Orthophosphate (R01227, EC 3.1.3.5). Catalysed by 5'/3'-nucleotidase: HALLA_09235; 5'-nucleotidase / UDP-sugar diphosphatase: HALLA_06905.
* Ectoine <=> N(alpha)-Acetyl-L-2,4-diaminobutyrate. Ectoine + H2O <=> N(alpha)-Acetyl-L-2,4-diaminobutyrate (R09800, EC 3.5.4.44). Catalysed by ectoine hydrolase: HALLA_02180.
* alpha-D-Glucose 6-phosphate <=> D-Glucose 1-phosphate. D-Glucose 1-phosphate <=> alpha-D-Glucose 6-phosphate (R00959, EC 5.4.2.2). Catalysed by phosphomannomutase / phosphoglucomutase: HALLA_04830.
* Benzyl alcohol <=> Benzaldehyde. Benzyl alcohol + NAD+ <=> Benzaldehyde + NADH + H+ (R01763, EC 1.1.1.90). Catalysed by aryl-alcohol dehydrogenase: HALLA_16040.
* Digalacturonate <=> D-Galacturonate. Digalacturonate + H2O <=> 2 D-Galacturonate (R07413, EC 3.2.1.67). Catalysed by galacturan 1,4-alpha-galacturonidase: HALLA_02985, HALLA_04390.
* Phosphatidylserine <=> Phosphatidylethanolamine. Phosphatidylserine <=> Phosphatidylethanolamine + CO2 (R02055, EC 4.1.1.65). Catalysed by phosphatidylserine decarboxylase: HALLA_20395.
* Dihydrolipoylprotein <=> Enzyme N6-(dihydrolipoyl)lysine. Dihydrolipoylprotein + Lipoyl-carrier protein E2 <=> Glycine cleavage system H + Enzyme N6-(dihydrolipoyl)lysine (R12432, EC 2.3.1.204). Catalysed by lipoyl-[GcvH]:protein N-lipoyltransferase: HALLA_06420.
* L-Arogenate <=> L-Phenylalanine. L-Arogenate <=> L-Phenylalanine + H2O + CO2 (R00691, EC 4.2.1.51). Catalysed by prephenate dehydratase: HALLA_19075.
* D-Glucose 1-phosphate <=> D-Glucose 6-phosphate (R08639, EC 5.4.2.2). Catalysed by phosphomannomutase / phosphoglucomutase: HALLA_04830.
* UDP-N-acetyl-alpha-D-glucosamine <=> UDP-N-acetyl-D-mannosamine (R00420, EC 5.1.3.14). Catalysed by UDP-N-acetylglucosamine 2-epimerase (non-hydrolysing): HALLA_13145.
* Hexadecanoic acid <=> Palmitoyl-CoA. ATP + Hexadecanoic acid + CoA <=> AMP + Palmitoyl-CoA + Diphosphate (R01280, EC 6.2.1.3). Catalysed by long-chain-fatty-acid---CoA ligase: HALLA_01410, HALLA_01515, HALLA_06330, HALLA_08510.
* Ubiquinone + NADH + H+ => Ubiquinol + NAD+. Ubiquinone + NADH + H+ + 4 H+ <=> Ubiquinol + NAD+ + 4 H+ (R11945, EC 7.1.1.2). Catalysed by NADH-quinone oxidoreductase subunit A: HALLA_09050; NADH-quinone oxidoreductase subunit B: HALLA_09045; NADH-quinone oxidoreductase subunit F: HALLA_00260, HALLA_02575; NADH-quinone oxidoreductase subunit H: HALLA_09035; NADH-quinone oxidoreductase subunit I: HALLA_09030; NADH-quinone oxidoreductase subunit J: HALLA_09020, HALLA_09025; NADH-quinone oxidoreductase subunit K: HALLA_09015; NADH-quinone oxidoreductase subunit L: HALLA_09010; NADH-quinone oxidoreductase subunit N: HALLA_09000; NADH-quinone oxidoreductase subunit C/D: HALLA_09040.
* D-Ribose 5-phosphate <=> 5-Phospho-alpha-D-ribose 1-diphosphate. ATP + D-Ribose 5-phosphate <=> AMP + 5-Phospho-alpha-D-ribose 1-diphosphate (R01049, EC 2.7.6.1). Catalysed by ribose-phosphate pyrophosphokinase: HALLA_04815.
* (Glc)3 (GlcNAc)2 (Man)9 (PP-Dol)1 + Protein asparagine <=> Dolichyl diphosphate + (Glc)3 (GlcNAc)2 (Man)9 (Asn)1. Protein asparagine + G00008 <=> Dolichyl diphosphate + G00009 (R05976, EC 2.4.99.18). Catalysed by dolichyl-diphosphooligosaccharide---protein glycosyltransferase: HALLA_13450.
* D-Ribose 5-phosphate + D-Glyceraldehyde 3-phosphate + L-Glutamine <=> Pyridoxal phosphate. D-Ribose 5-phosphate + D-Glyceraldehyde 3-phosphate + L-Glutamine <=> Pyridoxal phosphate + L-Glutamate + 3 H2O + Orthophosphate (R10089, EC 4.3.3.6). Catalysed by pyridoxal 5'-phosphate synthase pdxS subunit: HALLA_16920; pyridoxal 5'-phosphate synthase pdxT subunit: HALLA_18360.
* 2-Oxoadipate <=> Glutaryl-CoA. 2-Oxoadipate + CoA + NAD+ <=> Glutaryl-CoA + CO2 + NADH + H+ (R01933, EC 1.2.1.-). Catalysed by dihydrolipoyl dehydrogenase: HALLA_02030, HALLA_02485, HALLA_18565, HALLA_19845.

The pathway described above: Metabolic pathways - Halostagnicola larsenii
KEGG pathway hlr01100
